Reactions with no subsystem in Saccharomyces cerevisiae S288C (part 55 of 120)
Subsystem of modelSCE_galactosidase (edkerk/pcSecYeastSpecies), a genome-scale metabolic model of Saccharomyces cerevisiae S288C. It holds 21264 reactions and 874 genes.

reaction | equation | compartment | EC | gene rule | PMID
r_YIL148W_subunit_degradation | 166 H2O + 166 ATP + YIL148W_subunit → 166 H+ + 166 phosphate + 6 L-glutamate + 2 L-methionine + 5 L-alanine + 7 L-glutamine + 166 ADP + 7 L-aspartate + 7 L-glycine + 10 L-arginine + 5 L-asparagine + 8 L-serine + 5 L-cysteine + 2 L-histidine + 9 L-isoleucine + 6 L-proline + 9 L-threonine + 3 L-tyrosine + 14 L-leucine + 17 L-lysine + 2 L-phenylalanine + 5 L-valine | cytoplasm | - | - | -
r_YIR026C_subunit_degradation | 473 H2O + 473 ATP + YIR026C_subunit → 473 H+ + 473 phosphate + 24 L-glutamate + 10 L-methionine + 19 L-alanine + 17 L-glutamine + 473 ADP + 20 L-aspartate + 22 L-glycine + 16 L-arginine + 16 L-asparagine + 33 L-serine + 9 L-cysteine + 10 L-histidine + 23 L-isoleucine + 19 L-proline + 12 L-threonine + 4 L-tryptophan + 10 L-tyrosine + 28 L-leucine + 31 L-lysine + 20 L-phenylalanine + 22 L-valine | cytoplasm | - | - | -
r_YJL010C_subunit_degradation | 865 H2O + 865 ATP + YJL010C_subunit → 865 H+ + 865 phosphate + 62 L-glutamate + 18 L-methionine + 32 L-alanine + 28 L-glutamine + 865 ADP + 37 L-aspartate + 21 L-glycine + 38 L-arginine + 30 L-asparagine + 51 L-serine + 5 L-cysteine + 15 L-histidine + 40 L-isoleucine + 19 L-proline + 35 L-threonine + 7 L-tryptophan + 22 L-tyrosine + 72 L-leucine + 64 L-lysine + 33 L-phenylalanine + 38 L-valine | cytoplasm | - | - | -
r_YJL033W_subunit_degradation | 1001 H2O + 1001 ATP + YJL033W_subunit → 1001 H+ + 1001 phosphate + 66 L-glutamate + 19 L-methionine + 53 L-alanine + 40 L-glutamine + 1001 ADP + 56 L-aspartate + 39 L-glycine + 37 L-arginine + 20 L-asparagine + 52 L-serine + 5 L-cysteine + 16 L-histidine + 46 L-isoleucine + 28 L-proline + 44 L-threonine + 2 L-tryptophan + 18 L-tyrosine + 76 L-leucine + 84 L-lysine + 30 L-phenylalanine + 40 L-valine | cytoplasm | - | - | -
r_YJL050W_subunit_degradation | 1394 H2O + 1394 ATP + YJL050W_subunit → 1394 H+ + 1394 phosphate + 99 L-glutamate + 33 L-methionine + 61 L-alanine + 34 L-glutamine + 1394 ADP + 66 L-aspartate + 59 L-glycine + 58 L-arginine + 49 L-asparagine + 66 L-serine + 12 L-cysteine + 24 L-histidine + 73 L-isoleucine + 46 L-proline + 47 L-threonine + 8 L-tryptophan + 30 L-tyrosine + 94 L-leucine + 91 L-lysine + 42 L-phenylalanine + 82 L-valine | cytoplasm | - | - | -
r_YJL069C_subunit_degradation | 772 H2O + 772 ATP + YJL069C_subunit → 772 H+ + 772 phosphate + 39 L-glutamate + 10 L-methionine + 27 L-alanine + 27 L-glutamine + 772 ADP + 49 L-aspartate + 38 L-glycine + 20 L-arginine + 43 L-asparagine + 56 L-serine + 6 L-cysteine + 17 L-histidine + 33 L-isoleucine + 21 L-proline + 42 L-threonine + 10 L-tryptophan + 15 L-tyrosine + 53 L-leucine + 34 L-lysine + 21 L-phenylalanine + 34 L-valine | cytoplasm | - | - | -
r_YJL109C_subunit_degradation | 2299 H2O + 2299 ATP + YJL109C_subunit → 2299 H+ + 2299 phosphate + 126 L-glutamate + 25 L-methionine + 95 L-alanine + 48 L-glutamine + 2299 ADP + 83 L-aspartate + 41 L-glycine + 69 L-arginine + 103 L-asparagine + 187 L-serine + 16 L-cysteine + 23 L-histidine + 141 L-isoleucine + 45 L-proline + 116 L-threonine + 10 L-tryptophan + 44 L-tyrosine + 257 L-leucine + 127 L-lysine + 95 L-phenylalanine + 119 L-valine | cytoplasm | - | - | -
r_YJR002W_subunit_degradation | 770 H2O + 770 ATP + YJR002W_subunit → 770 H+ + 770 phosphate + 80 L-glutamate + 10 L-methionine + 38 L-alanine + 20 L-glutamine + 770 ADP + 60 L-aspartate + 20 L-glycine + 27 L-arginine + 27 L-asparagine + 64 L-serine + L-cysteine + 6 L-histidine + 30 L-isoleucine + 21 L-proline + 24 L-threonine + 3 L-tryptophan + 11 L-tyrosine + 47 L-leucine + 57 L-lysine + 15 L-phenylalanine + 33 L-valine | cytoplasm | - | - | -
r_YJR041C_subunit_degradation | 1526 H2O + 1526 ATP + YJR041C_subunit → 1526 H+ + 1526 phosphate + 81 L-glutamate + 20 L-methionine + 62 L-alanine + 41 L-glutamine + 1526 ADP + 62 L-aspartate + 26 L-glycine + 34 L-arginine + 72 L-asparagine + 109 L-serine + 22 L-cysteine + 31 L-histidine + 105 L-isoleucine + 31 L-proline + 61 L-threonine + 9 L-tryptophan + 41 L-tyrosine + 154 L-leucine + 90 L-lysine + 76 L-phenylalanine + 48 L-valine | cytoplasm | - | - | -
r_YKL009W_subunit_degradation | 306 H2O + 306 ATP + YKL009W_subunit → 306 H+ + 306 phosphate + 22 L-glutamate + 6 L-methionine + 11 L-alanine + 7 L-glutamine + 306 ADP + 13 L-aspartate + 12 L-glycine + 15 L-arginine + 8 L-asparagine + 17 L-serine + 2 L-cysteine + 2 L-histidine + 14 L-isoleucine + 10 L-proline + 17 L-threonine + 2 L-tryptophan + 11 L-tyrosine + 20 L-leucine + 23 L-lysine + 7 L-phenylalanine + 18 L-valine | cytoplasm | - | - | -
r_YKL010C_subunit_degradation | 1927 H2O + 1927 ATP + YKL010C_subunit → 1927 H+ + 1927 phosphate + 128 L-glutamate + 34 L-methionine + 66 L-alanine + 38 L-glutamine + 1927 ADP + 112 L-aspartate + 78 L-glycine + 71 L-arginine + 73 L-asparagine + 139 L-serine + 23 L-cysteine + 34 L-histidine + 110 L-isoleucine + 44 L-proline + 78 L-threonine + 7 L-tryptophan + 43 L-tyrosine + 167 L-leucine + 79 L-lysine + 77 L-phenylalanine + 83 L-valine | cytoplasm | - | - | -
r_YKL014C_subunit_degradation | 2293 H2O + 2293 ATP + YKL014C_subunit → 2293 H+ + 2293 phosphate + 117 L-glutamate + 38 L-methionine + 68 L-alanine + 57 L-glutamine + 2293 ADP + 88 L-aspartate + 52 L-glycine + 64 L-arginine + 126 L-asparagine + 173 L-serine + 15 L-cysteine + 25 L-histidine + 152 L-isoleucine + 51 L-proline + 105 L-threonine + 25 L-tryptophan + 68 L-tyrosine + 211 L-leucine + 139 L-lysine + 94 L-phenylalanine + 97 L-valine | cytoplasm | - | - | -
r_YKL021C_subunit_degradation | 608 H2O + 608 ATP + YKL021C_subunit → 608 H+ + 608 phosphate + 35 L-glutamate + 10 L-methionine + 22 L-alanine + 12 L-glutamine + 608 ADP + 31 L-aspartate + 24 L-glycine + 22 L-arginine + 23 L-asparagine + 37 L-serine + 8 L-cysteine + 17 L-histidine + 31 L-isoleucine + 9 L-proline + 27 L-threonine + 6 L-tryptophan + 13 L-tyrosine + 42 L-leucine + 50 L-lysine + 21 L-phenylalanine + 29 L-valine | cytoplasm | - | - | -
r_YKL078W_subunit_degradation | 955 H2O + 955 ATP + YKL078W_subunit → 955 H+ + 955 phosphate + 51 L-glutamate + 18 L-methionine + 41 L-alanine + 29 L-glutamine + 955 ADP + 35 L-aspartate + 42 L-glycine + 47 L-arginine + 29 L-asparagine + 64 L-serine + 13 L-cysteine + 10 L-histidine + 50 L-isoleucine + 29 L-proline + 39 L-threonine + 5 L-tryptophan + 24 L-tyrosine + 72 L-leucine + 55 L-lysine + 25 L-phenylalanine + 58 L-valine | cytoplasm | - | - | -
r_YKL082C_subunit_degradation | 564 H2O + 564 ATP + YKL082C_subunit → 564 H+ + 564 phosphate + 55 L-glutamate + 12 L-methionine + 28 L-alanine + 21 L-glutamine + 564 ADP + 36 L-aspartate + 18 L-glycine + 32 L-arginine + 16 L-asparagine + 29 L-serine + 2 L-histidine + 21 L-isoleucine + 12 L-proline + 11 L-threonine + 3 L-tryptophan + 4 L-tyrosine + 30 L-leucine + 84 L-lysine + 7 L-phenylalanine + 14 L-valine | cytoplasm | - | - | -
r_YKL099C_subunit_degradation | 325 H2O + 325 ATP + YKL099C_subunit → 325 H+ + 325 phosphate + 18 L-glutamate + 9 L-methionine + 9 L-alanine + 20 L-glutamine + 325 ADP + 15 L-aspartate + 7 L-glycine + 21 L-arginine + 10 L-asparagine + 23 L-serine + 9 L-histidine + 7 L-isoleucine + 3 L-proline + 11 L-threonine + L-tryptophan + 5 L-tyrosine + 22 L-leucine + 41 L-lysine + 9 L-phenylalanine + 11 L-valine | cytoplasm | - | - | -
r_YKL172W_subunit_degradation | 555 H2O + 555 ATP + YKL172W_subunit → 555 H+ + 555 phosphate + 70 L-glutamate + 9 L-methionine + 28 L-alanine + 20 L-glutamine + 555 ADP + 34 L-aspartate + 16 L-glycine + 27 L-arginine + 14 L-asparagine + 30 L-serine + 11 L-histidine + 8 L-isoleucine + 8 L-proline + 14 L-threonine + L-tryptophan + 5 L-tyrosine + 30 L-leucine + 70 L-lysine + 12 L-phenylalanine + 21 L-valine | cytoplasm | - | - | -
r_YKL186C_subunit_degradation | 239 H2O + 239 ATP + YKL186C_subunit → 239 H+ + 239 phosphate + 2 L-glutamate + 8 L-methionine + 11 L-alanine + 13 L-glutamine + 239 ADP + 13 L-aspartate + 10 L-glycine + 8 L-arginine + 23 L-asparagine + 7 L-serine + 3 L-cysteine + 3 L-histidine + 13 L-isoleucine + 11 L-proline + 12 L-threonine + 2 L-tryptophan + 4 L-tyrosine + 12 L-leucine + 8 L-lysine + 11 L-phenylalanine + 11 L-valine | cytoplasm | - | - | -
r_YKR024C_subunit_degradation | 964 H2O + 964 ATP + YKR024C_subunit → 964 H+ + 964 phosphate + 42 L-glutamate + 19 L-methionine + 42 L-alanine + 25 L-glutamine + 964 ADP + 44 L-aspartate + 47 L-glycine + 40 L-arginine + 38 L-asparagine + 62 L-serine + 9 L-cysteine + 27 L-histidine + 45 L-isoleucine + 27 L-proline + 47 L-threonine + 4 L-tryptophan + 16 L-tyrosine + 68 L-leucine + 68 L-lysine + 31 L-phenylalanine + 42 L-valine | cytoplasm | - | - | -
r_YKR060W_subunit_degradation | 356 H2O + 356 ATP + YKR060W_subunit → 356 H+ + 356 phosphate + 15 L-glutamate + 6 L-methionine + 7 L-alanine + 11 L-glutamine + 356 ADP + 16 L-aspartate + 11 L-glycine + 16 L-arginine + 17 L-asparagine + 21 L-serine + 4 L-cysteine + 6 L-histidine + 30 L-isoleucine + 12 L-proline + 12 L-threonine + 10 L-tyrosine + 29 L-leucine + 31 L-lysine + 8 L-phenylalanine + 13 L-valine | cytoplasm | - | - | -
r_YKR081C_subunit_degradation | 447 H2O + 447 ATP + YKR081C_subunit → 447 H+ + 447 phosphate + 24 L-glutamate + 17 L-methionine + 14 L-alanine + 15 L-glutamine + 447 ADP + 29 L-aspartate + 21 L-glycine + 17 L-arginine + 12 L-asparagine + 19 L-serine + 2 L-cysteine + 7 L-histidine + 17 L-isoleucine + 15 L-proline + 16 L-threonine + 8 L-tyrosine + 30 L-leucine + 43 L-lysine + 21 L-phenylalanine + 18 L-valine | cytoplasm | - | - | -
r_YKR094C_subunit_degradation | 166 H2O + 166 ATP + YKR094C_subunit → 166 H+ + 166 phosphate + 6 L-glutamate + 2 L-methionine + 5 L-alanine + 7 L-glutamine + 166 ADP + 7 L-aspartate + 7 L-glycine + 10 L-arginine + 5 L-asparagine + 8 L-serine + 5 L-cysteine + 2 L-histidine + 9 L-isoleucine + 6 L-proline + 9 L-threonine + 3 L-tyrosine + 14 L-leucine + 17 L-lysine + 2 L-phenylalanine + 5 L-valine | cytoplasm | - | - | -
r_YLL008W_subunit_degradation | 977 H2O + 977 ATP + YLL008W_subunit → 977 H+ + 977 phosphate + 84 L-glutamate + 21 L-methionine + 48 L-alanine + 25 L-glutamine + 977 ADP + 57 L-aspartate + 46 L-glycine + 47 L-arginine + 35 L-asparagine + 52 L-serine + L-cysteine + 8 L-histidine + 46 L-isoleucine + 23 L-proline + 34 L-threonine + 3 L-tryptophan + 9 L-tyrosine + 62 L-leucine + 81 L-lysine + 24 L-phenylalanine + 47 L-valine | cytoplasm | - | - | -
r_YLL011W_subunit_degradation | 635 H2O + 635 ATP + YLL011W_subunit → 635 H+ + 635 phosphate + 30 L-glutamate + 14 L-methionine + 23 L-alanine + 15 L-glutamine + 635 ADP + 37 L-aspartate + 23 L-glycine + 38 L-arginine + 32 L-asparagine + 43 L-serine + 3 L-cysteine + 16 L-histidine + 27 L-isoleucine + 14 L-proline + 30 L-threonine + 7 L-tryptophan + 20 L-tyrosine + 26 L-leucine + 46 L-lysine + 17 L-phenylalanine + 29 L-valine | cytoplasm | - | - | -
r_YLL034C_subunit_degradation | 1088 H2O + 1088 ATP + YLL034C_subunit → 1088 H+ + 1088 phosphate + 80 L-glutamate + 23 L-methionine + 51 L-alanine + 20 L-glutamine + 1088 ADP + 56 L-aspartate + 49 L-glycine + 50 L-arginine + 36 L-asparagine + 71 L-serine + 9 L-cysteine + 4 L-histidine + 54 L-isoleucine + 41 L-proline + 46 L-threonine + 3 L-tryptophan + 9 L-tyrosine + 87 L-leucine + 69 L-lysine + 30 L-phenylalanine + 50 L-valine | cytoplasm | - | - | -
r_YLR002C_subunit_degradation | 861 H2O + 861 ATP + YLR002C_subunit → 861 H+ + 861 phosphate + 69 L-glutamate + 16 L-methionine + 40 L-alanine + 19 L-glutamine + 861 ADP + 39 L-aspartate + 21 L-glycine + 36 L-arginine + 42 L-asparagine + 57 L-serine + 8 L-cysteine + 9 L-histidine + 42 L-isoleucine + 25 L-proline + 33 L-threonine + 2 L-tryptophan + 16 L-tyrosine + 71 L-leucine + 62 L-lysine + 24 L-phenylalanine + 33 L-valine | cytoplasm | - | - | -
r_YLR059C_subunit_degradation | 349 H2O + 349 ATP + YLR059C_subunit → 349 H+ + 349 phosphate + 20 L-glutamate + 10 L-methionine + 17 L-alanine + 13 L-glutamine + 349 ADP + 14 L-aspartate + 10 L-glycine + 17 L-arginine + 11 L-asparagine + 22 L-serine + 4 L-cysteine + 10 L-histidine + 18 L-isoleucine + 15 L-proline + 12 L-threonine + 4 L-tryptophan + 10 L-tyrosine + 23 L-leucine + 15 L-lysine + 7 L-phenylalanine + 18 L-valine | cytoplasm | - | - | -
r_YLR068W_subunit_degradation | 196 H2O + 196 ATP + YLR068W_subunit → 196 H+ + 196 phosphate + 17 L-glutamate + 4 L-methionine + 6 L-alanine + 10 L-glutamine + 196 ADP + 8 L-aspartate + 5 L-glycine + 17 L-arginine + 4 L-asparagine + 4 L-serine + 8 L-isoleucine + 4 L-proline + 11 L-threonine + 4 L-tyrosine + 10 L-leucine + 33 L-lysine + 2 L-phenylalanine + 5 L-valine | cytoplasm | - | - | -
r_YLR106C_subunit_degradation | 6383 H2O + 6383 ATP + YLR106C_subunit → 6383 H+ + 6383 phosphate + 435 L-glutamate + 97 L-methionine + 263 L-alanine + 179 L-glutamine + 6383 ADP + 362 L-aspartate + 210 L-glycine + 195 L-arginine + 288 L-asparagine + 400 L-serine + 39 L-cysteine + 79 L-histidine + 343 L-isoleucine + 157 L-proline + 263 L-threonine + 53 L-tryptophan + 137 L-tyrosine + 565 L-leucine + 369 L-lysine + 226 L-phenylalanine + 251 L-valine | cytoplasm | - | - | -
r_YLR129W_subunit_degradation | 1225 H2O + 1225 ATP + YLR129W_subunit → 1225 H+ + 1225 phosphate + 68 L-glutamate + 16 L-methionine + 53 L-alanine + 33 L-glutamine + 1225 ADP + 68 L-aspartate + 58 L-glycine + 30 L-arginine + 35 L-asparagine + 79 L-serine + 13 L-cysteine + 24 L-histidine + 65 L-isoleucine + 21 L-proline + 59 L-threonine + 19 L-tryptophan + 22 L-tyrosine + 105 L-leucine + 85 L-lysine + 41 L-phenylalanine + 50 L-valine | cytoplasm | - | - | -
r_YLR167W_subunit_degradation | 197 H2O + 197 ATP + YLR167W_subunit → 197 H+ + 197 phosphate + 7 L-glutamate + 2 L-methionine + 6 L-alanine + 6 L-glutamine + 197 ADP + 8 L-aspartate + 11 L-glycine + 8 L-arginine + 5 L-asparagine + 8 L-serine + 4 L-cysteine + 5 L-histidine + 8 L-isoleucine + 4 L-proline + 11 L-threonine + 6 L-tyrosine + 14 L-leucine + 25 L-lysine + 3 L-phenylalanine + 12 L-valine | cytoplasm | - | - | -
r_YLR175W_subunit_degradation | 627 H2O + 627 ATP + YLR175W_subunit → 627 H+ + 627 phosphate + 48 L-glutamate + 11 L-methionine + 27 L-alanine + 13 L-glutamine + 627 ADP + 31 L-aspartate + 29 L-glycine + 27 L-arginine + 14 L-asparagine + 36 L-serine + 9 L-cysteine + 8 L-histidine + 23 L-isoleucine + 17 L-proline + 22 L-threonine + 6 L-tryptophan + 14 L-tyrosine + 44 L-leucine + 65 L-lysine + 5 L-phenylalanine + 35 L-valine | cytoplasm | - | - | -
r_YLR186W_subunit_degradation | 327 H2O + 327 ATP + YLR186W_subunit → 327 H+ + 327 phosphate + 11 L-glutamate + 7 L-methionine + 16 L-alanine + 8 L-glutamine + 327 ADP + 20 L-aspartate + 14 L-glycine + 13 L-arginine + 9 L-asparagine + 19 L-serine + 6 L-cysteine + 6 L-histidine + 17 L-isoleucine + 13 L-proline + 11 L-threonine + L-tryptophan + 5 L-tyrosine + 28 L-leucine + 22 L-lysine + 6 L-phenylalanine + 21 L-valine | cytoplasm | - | - | -
r_YLR197W_subunit_degradation | 655 H2O + 655 ATP + YLR197W_subunit → 655 H+ + 655 phosphate + 46 L-glutamate + 8 L-methionine + 44 L-alanine + 19 L-glutamine + 655 ADP + 33 L-aspartate + 25 L-glycine + 18 L-arginine + 25 L-asparagine + 37 L-serine + 4 L-cysteine + 8 L-histidine + 29 L-isoleucine + 13 L-proline + 14 L-threonine + 2 L-tryptophan + 15 L-tyrosine + 53 L-leucine + 71 L-lysine + 18 L-phenylalanine + 23 L-valine | cytoplasm | - | - | -
r_YLR221C_subunit_degradation | 286 H2O + 286 ATP + YLR221C_subunit → 286 H+ + 286 phosphate + 29 L-glutamate + 5 L-methionine + 13 L-alanine + 4 L-glutamine + 286 ADP + 19 L-aspartate + 11 L-glycine + 9 L-arginine + 17 L-asparagine + 24 L-serine + 2 L-histidine + 16 L-isoleucine + 5 L-proline + 6 L-threonine + 3 L-tyrosine + 18 L-leucine + 25 L-lysine + 6 L-phenylalanine + 9 L-valine | cytoplasm | - | - | -
r_YLR222C_subunit_degradation | 1062 H2O + 1062 ATP + YLR222C_subunit → 1062 H+ + 1062 phosphate + 49 L-glutamate + 18 L-methionine + 49 L-alanine + 31 L-glutamine + 1062 ADP + 60 L-aspartate + 49 L-glycine + 24 L-arginine + 44 L-asparagine + 66 L-serine + 13 L-cysteine + 19 L-histidine + 72 L-isoleucine + 24 L-proline + 51 L-threonine + 14 L-tryptophan + 21 L-tyrosine + 90 L-leucine + 58 L-lysine + 21 L-phenylalanine + 45 L-valine | cytoplasm | - | - | -
r_YLR276C_subunit_degradation | 772 H2O + 772 ATP + YLR276C_subunit → 772 H+ + 772 phosphate + 45 L-glutamate + 8 L-methionine + 27 L-alanine + 32 L-glutamine + 772 ADP + 34 L-aspartate + 29 L-glycine + 26 L-arginine + 31 L-asparagine + 33 L-serine + 5 L-cysteine + 13 L-histidine + 38 L-isoleucine + 22 L-proline + 28 L-threonine + 20 L-tyrosine + 69 L-leucine + 70 L-lysine + 25 L-phenylalanine + 40 L-valine | cytoplasm | - | - | -
r_YLR336C_subunit_degradation | 1168 H2O + 1168 ATP + YLR336C_subunit → 1168 H+ + 1168 phosphate + 75 L-glutamate + 20 L-methionine + 50 L-alanine + 24 L-glutamine + 1168 ADP + 77 L-aspartate + 42 L-glycine + 49 L-arginine + 58 L-asparagine + 95 L-serine + 5 L-cysteine + 12 L-histidine + 66 L-isoleucine + 19 L-proline + 27 L-threonine + 9 L-tryptophan + 27 L-tyrosine + 90 L-leucine + 90 L-lysine + 37 L-phenylalanine + 28 L-valine | cytoplasm | - | - | -
r_YLR409C_subunit_degradation | 1220 H2O + 1220 ATP + YLR409C_subunit → 1220 H+ + 1220 phosphate + 51 L-glutamate + 18 L-methionine + 53 L-alanine + 31 L-glutamine + 1220 ADP + 61 L-aspartate + 67 L-glycine + 50 L-arginine + 43 L-asparagine + 90 L-serine + 8 L-cysteine + 24 L-histidine + 64 L-isoleucine + 28 L-proline + 63 L-threonine + 10 L-tryptophan + 23 L-tyrosine + 82 L-leucine + 63 L-lysine + 50 L-phenylalanine + 61 L-valine | cytoplasm | - | - | -
r_YLR430W_subunit_degradation | 2900 H2O + 2900 ATP + YLR430W_subunit → 2900 H+ + 2900 phosphate + 138 L-glutamate + 43 L-methionine + 134 L-alanine + 84 L-glutamine + 2900 ADP + 133 L-aspartate + 87 L-glycine + 110 L-arginine + 145 L-asparagine + 210 L-serine + 31 L-cysteine + 42 L-histidine + 146 L-isoleucine + 108 L-proline + 110 L-threonine + 19 L-tryptophan + 63 L-tyrosine + 211 L-leucine + 188 L-lysine + 102 L-phenylalanine + 128 L-valine | cytoplasm | - | - | -
r_YLR449W_subunit_degradation | 509 H2O + 509 ATP + YLR449W_subunit → 509 H+ + 509 phosphate + 54 L-glutamate + 7 L-methionine + 19 L-alanine + 10 L-glutamine + 509 ADP + 40 L-aspartate + 26 L-glycine + 12 L-arginine + 15 L-asparagine + 30 L-serine + L-cysteine + 3 L-histidine + 19 L-isoleucine + 22 L-proline + 18 L-threonine + L-tryptophan + 12 L-tyrosine + 24 L-leucine + 47 L-lysine + 9 L-phenylalanine + 24 L-valine | cytoplasm | - | - | -
r_YML074C_subunit_degradation | 534 H2O + 534 ATP + YML074C_subunit → 534 H+ + 534 phosphate + 73 L-glutamate + 9 L-methionine + 18 L-alanine + 12 L-glutamine + 534 ADP + 45 L-aspartate + 28 L-glycine + 12 L-arginine + 10 L-asparagine + 22 L-serine + 3 L-histidine + 24 L-isoleucine + 24 L-proline + 17 L-threonine + L-tryptophan + 10 L-tyrosine + 22 L-leucine + 48 L-lysine + 11 L-phenylalanine + 23 L-valine | cytoplasm | - | - | -
r_YML093W_subunit_degradation | 1168 H2O + 1168 ATP + YML093W_subunit → 1168 H+ + 1168 phosphate + 113 L-glutamate + 27 L-methionine + 53 L-alanine + 40 L-glutamine + 1168 ADP + 89 L-aspartate + 38 L-glycine + 56 L-arginine + 63 L-asparagine + 74 L-serine + 11 L-histidine + 38 L-isoleucine + 25 L-proline + 39 L-threonine + 7 L-tryptophan + 12 L-tyrosine + 59 L-leucine + 99 L-lysine + 18 L-phenylalanine + 39 L-valine | cytoplasm | - | - | -
r_YMR049C_subunit_degradation | 1049 H2O + 1049 ATP + YMR049C_subunit → 1049 H+ + 1049 phosphate + 74 L-glutamate + 14 L-methionine + 43 L-alanine + 19 L-glutamine + 1049 ADP + 72 L-aspartate + 41 L-glycine + 38 L-arginine + 41 L-asparagine + 64 L-serine + 5 L-cysteine + 19 L-histidine + 53 L-isoleucine + 48 L-proline + 40 L-threonine + 14 L-tryptophan + 27 L-tyrosine + 67 L-leucine + 69 L-lysine + 19 L-phenylalanine + 41 L-valine | cytoplasm | - | - | -
r_YMR093W_subunit_degradation | 666 H2O + 666 ATP + YMR093W_subunit → 666 H+ + 666 phosphate + 24 L-glutamate + 9 L-methionine + 35 L-alanine + 24 L-glutamine + 666 ADP + 27 L-aspartate + 24 L-glycine + 33 L-arginine + 27 L-asparagine + 52 L-serine + 5 L-cysteine + 15 L-histidine + 24 L-isoleucine + 22 L-proline + 35 L-threonine + 7 L-tryptophan + 15 L-tyrosine + 47 L-leucine + 31 L-lysine + 20 L-phenylalanine + 38 L-valine | cytoplasm | - | - | -
r_YMR128W_subunit_degradation | 1647 H2O + 1647 ATP + YMR128W_subunit → 1647 H+ + 1647 phosphate + 128 L-glutamate + 34 L-methionine + 58 L-alanine + 47 L-glutamine + 1647 ADP + 81 L-aspartate + 69 L-glycine + 69 L-arginine + 60 L-asparagine + 87 L-serine + 10 L-cysteine + 25 L-histidine + 81 L-isoleucine + 64 L-proline + 66 L-threonine + 6 L-tryptophan + 35 L-tyrosine + 98 L-leucine + 123 L-lysine + 56 L-phenylalanine + 71 L-valine | cytoplasm | - | - | -
r_YMR229C_subunit_degradation | 2247 H2O + 2247 ATP + YMR229C_subunit → 2247 H+ + 2247 phosphate + 144 L-glutamate + 13 L-methionine + 97 L-alanine + 43 L-glutamine + 2247 ADP + 128 L-aspartate + 88 L-glycine + 66 L-arginine + 83 L-asparagine + 162 L-serine + 12 L-cysteine + 31 L-histidine + 131 L-isoleucine + 50 L-proline + 98 L-threonine + 11 L-tryptophan + 34 L-tyrosine + 159 L-leucine + 181 L-lysine + 69 L-phenylalanine + 130 L-valine | cytoplasm | - | - | -
r_YMR290C_subunit_degradation | 656 H2O + 656 ATP + YMR290C_subunit → 656 H+ + 656 phosphate + 33 L-glutamate + 10 L-methionine + 34 L-alanine + 22 L-glutamine + 656 ADP + 24 L-aspartate + 31 L-glycine + 28 L-arginine + 23 L-asparagine + 29 L-serine + 5 L-cysteine + 8 L-histidine + 34 L-isoleucine + 26 L-proline + 35 L-threonine + L-tryptophan + 14 L-tyrosine + 53 L-leucine + 45 L-lysine + 24 L-phenylalanine + 27 L-valine | cytoplasm | - | - | -
r_YNL002C_subunit_degradation | 418 H2O + 418 ATP + YNL002C_subunit → 418 H+ + 418 phosphate + 34 L-glutamate + 3 L-methionine + 21 L-alanine + 10 L-glutamine + 418 ADP + 13 L-aspartate + 14 L-glycine + 25 L-arginine + 21 L-asparagine + 22 L-serine + 2 L-cysteine + 4 L-histidine + 29 L-isoleucine + 10 L-proline + 16 L-threonine + 4 L-tyrosine + 30 L-leucine + 33 L-lysine + 11 L-phenylalanine + 21 L-valine | cytoplasm | - | - | -
r_YNL061W_subunit_degradation | 803 H2O + 803 ATP + YNL061W_subunit → 803 H+ + 803 phosphate + 73 L-glutamate + 12 L-methionine + 52 L-alanine + 19 L-glutamine + 803 ADP + 49 L-aspartate + 31 L-glycine + 33 L-arginine + 28 L-asparagine + 35 L-serine + 7 L-cysteine + 10 L-histidine + 31 L-isoleucine + 27 L-proline + 31 L-threonine + L-tryptophan + 16 L-tyrosine + 48 L-leucine + 57 L-lysine + 26 L-phenylalanine + 33 L-valine | cytoplasm | - | - | -
r_YNL075W_subunit_degradation | 377 H2O + 377 ATP + YNL075W_subunit → 377 H+ + 377 phosphate + 21 L-glutamate + 6 L-methionine + 19 L-alanine + 17 L-glutamine + 377 ADP + 19 L-aspartate + 13 L-glycine + 27 L-arginine + 13 L-asparagine + 15 L-serine + 2 L-cysteine + 9 L-histidine + 15 L-isoleucine + 12 L-proline + 15 L-threonine + L-tryptophan + 7 L-tyrosine + 29 L-leucine + 18 L-lysine + 13 L-phenylalanine + 20 L-valine | cytoplasm | - | - | -
r_YNL182C_subunit_degradation | 721 H2O + 721 ATP + YNL182C_subunit → 721 H+ + 721 phosphate + 34 L-glutamate + 8 L-methionine + 25 L-alanine + 31 L-glutamine + 721 ADP + 31 L-aspartate + 33 L-glycine + 15 L-arginine + 42 L-asparagine + 48 L-serine + 10 L-cysteine + 12 L-histidine + 41 L-isoleucine + 17 L-proline + 36 L-threonine + 3 L-tryptophan + 18 L-tyrosine + 62 L-leucine + 37 L-lysine + 17 L-phenylalanine + 36 L-valine | cytoplasm | - | - | -
r_YNL227C_subunit_degradation | 767 H2O + 767 ATP + YNL227C_subunit → 767 H+ + 767 phosphate + 64 L-glutamate + 8 L-methionine + 33 L-alanine + 19 L-glutamine + 767 ADP + 51 L-aspartate + 18 L-glycine + 24 L-arginine + 40 L-asparagine + 42 L-serine + 6 L-cysteine + 10 L-histidine + 24 L-isoleucine + 11 L-proline + 33 L-threonine + 6 L-tryptophan + 24 L-tyrosine + 45 L-leucine + 83 L-lysine + 23 L-phenylalanine + 27 L-valine | cytoplasm | - | - | -
r_YNR038W_subunit_degradation | 817 H2O + 817 ATP + YNR038W_subunit → 817 H+ + 817 phosphate + 41 L-glutamate + 10 L-methionine + 33 L-alanine + 29 L-glutamine + 817 ADP + 34 L-aspartate + 22 L-glycine + 22 L-arginine + 49 L-asparagine + 68 L-serine + 5 L-cysteine + 11 L-histidine + 49 L-isoleucine + 27 L-proline + 43 L-threonine + 2 L-tryptophan + 16 L-tyrosine + 75 L-leucine + 45 L-lysine + 22 L-phenylalanine + 27 L-valine | cytoplasm | - | - | -
r_YNR053C_subunit_degradation | 631 H2O + 631 ATP + YNR053C_subunit → 631 H+ + 631 phosphate + 38 L-glutamate + 7 L-methionine + 27 L-alanine + 20 L-glutamine + 631 ADP + 28 L-aspartate + 31 L-glycine + 34 L-arginine + 18 L-asparagine + 31 L-serine + 5 L-cysteine + 10 L-histidine + 30 L-isoleucine + 23 L-proline + 26 L-threonine + 8 L-tryptophan + 12 L-tyrosine + 40 L-leucine + 53 L-lysine + 16 L-phenylalanine + 30 L-valine | cytoplasm | - | - | -
r_YNR054C_subunit_degradation | 410 H2O + 410 ATP + YNR054C_subunit → 410 H+ + 410 phosphate + 37 L-glutamate + 6 L-methionine + 16 L-alanine + 18 L-glutamine + 410 ADP + 23 L-aspartate + 16 L-glycine + 17 L-arginine + 18 L-asparagine + 26 L-serine + L-cysteine + 5 L-histidine + 18 L-isoleucine + 7 L-proline + 12 L-threonine + 2 L-tryptophan + 6 L-tyrosine + 20 L-leucine + 44 L-lysine + 11 L-phenylalanine + 14 L-valine | cytoplasm | - | - | -
r_YOL010W_subunit_degradation | 477 H2O + 477 ATP + YOL010W_subunit → 477 H+ + 477 phosphate + 24 L-glutamate + 9 L-methionine + 22 L-alanine + 9 L-glutamine + 477 ADP + 15 L-aspartate + 33 L-glycine + 16 L-arginine + 13 L-asparagine + 31 L-serine + 4 L-cysteine + 5 L-histidine + 40 L-isoleucine + 18 L-proline + 19 L-threonine + 4 L-tryptophan + 9 L-tyrosine + 29 L-leucine + 29 L-lysine + 13 L-phenylalanine + 26 L-valine | cytoplasm | - | - | -
r_YOL041C_subunit_degradation | 596 H2O + 596 ATP + YOL041C_subunit → 596 H+ + 596 phosphate + 47 L-glutamate + 5 L-methionine + 35 L-alanine + 13 L-glutamine + 596 ADP + 29 L-aspartate + 20 L-glycine + 27 L-arginine + 21 L-asparagine + 38 L-serine + 4 L-cysteine + 7 L-histidine + 24 L-isoleucine + 13 L-proline + 27 L-threonine + L-tryptophan + 7 L-tyrosine + 28 L-leucine + 70 L-lysine + 18 L-phenylalanine + 26 L-valine | cytoplasm | - | - | -
r_YOL077C_subunit_degradation | 378 H2O + 378 ATP + YOL077C_subunit → 378 H+ + 378 phosphate + 22 L-glutamate + 6 L-methionine + 15 L-alanine + 14 L-glutamine + 378 ADP + 14 L-aspartate + 13 L-glycine + 16 L-arginine + 19 L-asparagine + 23 L-serine + 2 L-cysteine + 9 L-histidine + 18 L-isoleucine + 14 L-proline + 8 L-threonine + 2 L-tryptophan + 10 L-tyrosine + 28 L-leucine + 29 L-lysine + 13 L-phenylalanine + 17 L-valine | cytoplasm | - | - | -
r_YOL144W_subunit_degradation | 629 H2O + 629 ATP + YOL144W_subunit → 629 H+ + 629 phosphate + 51 L-glutamate + 11 L-methionine + 18 L-alanine + 19 L-glutamine + 629 ADP + 41 L-aspartate + 20 L-glycine + 26 L-arginine + 43 L-asparagine + 27 L-serine + 4 L-cysteine + 11 L-histidine + 18 L-isoleucine + 14 L-proline + 20 L-threonine + 9 L-tryptophan + 9 L-tyrosine + 36 L-leucine + 55 L-lysine + 27 L-phenylalanine + 26 L-valine | cytoplasm | - | - | -
r_YOR004W_subunit_degradation | 330 H2O + 330 ATP + YOR004W_subunit → 330 H+ + 330 phosphate + 15 L-glutamate + 5 L-methionine + 14 L-alanine + 12 L-glutamine + 330 ADP + 11 L-aspartate + 10 L-glycine + 19 L-arginine + 17 L-asparagine + 22 L-serine + 5 L-cysteine + 5 L-histidine + 10 L-isoleucine + 13 L-proline + 13 L-threonine + 6 L-tyrosine + 20 L-leucine + 34 L-lysine + 5 L-phenylalanine + 19 L-valine | cytoplasm | - | - | -
r_YOR048C_subunit_degradation | 1307 H2O + 1307 ATP + YOR048C_subunit → 1307 H+ + 1307 phosphate + 77 L-glutamate + 27 L-methionine + 58 L-alanine + 40 L-glutamine + 1307 ADP + 60 L-aspartate + 51 L-glycine + 60 L-arginine + 83 L-asparagine + 63 L-serine + 10 L-cysteine + 21 L-histidine + 55 L-isoleucine + 55 L-proline + 39 L-threonine + 14 L-tryptophan + 42 L-tyrosine + 83 L-leucine + 70 L-lysine + 44 L-phenylalanine + 55 L-valine | cytoplasm | - | - | -
r_YOR078W_subunit_degradation | 278 H2O + 278 ATP + YOR078W_subunit → 278 H+ + 278 phosphate + 24 L-glutamate + 2 L-methionine + 12 L-alanine + 13 L-glutamine + 278 ADP + 20 L-aspartate + 6 L-glycine + 14 L-arginine + 8 L-asparagine + 26 L-serine + 4 L-histidine + 8 L-isoleucine + 4 L-proline + 11 L-threonine + L-tryptophan + 2 L-tyrosine + 17 L-leucine + 28 L-lysine + 3 L-phenylalanine + 12 L-valine | cytoplasm | - | - | -
r_YOR206W_subunit_degradation | 923 H2O + 923 ATP + YOR206W_subunit → 923 H+ + 923 phosphate + 70 L-glutamate + 17 L-methionine + 39 L-alanine + 32 L-glutamine + 923 ADP + 33 L-aspartate + 24 L-glycine + 32 L-arginine + 38 L-asparagine + 60 L-serine + 5 L-cysteine + 9 L-histidine + 43 L-isoleucine + 23 L-proline + 42 L-threonine + 5 L-tryptophan + 21 L-tyrosine + 72 L-leucine + 77 L-lysine + 32 L-phenylalanine + 37 L-valine | cytoplasm | - | - | -
r_YOR272W_subunit_degradation | 598 H2O + 598 ATP + YOR272W_subunit → 598 H+ + 598 phosphate + 22 L-glutamate + 6 L-methionine + 21 L-alanine + 17 L-glutamine + 598 ADP + 37 L-aspartate + 26 L-glycine + 23 L-arginine + 23 L-asparagine + 51 L-serine + 4 L-cysteine + 12 L-histidine + 32 L-isoleucine + 15 L-proline + 34 L-threonine + 7 L-tryptophan + 14 L-tyrosine + 41 L-leucine + 33 L-lysine + 10 L-phenylalanine + 33 L-valine | cytoplasm | - | - | -
r_YOR287C_subunit_degradation | 390 H2O + 390 ATP + YOR287C_subunit → 390 H+ + 390 phosphate + 40 L-glutamate + 9 L-methionine + 6 L-alanine + 14 L-glutamine + 390 ADP + 27 L-aspartate + 8 L-glycine + 24 L-arginine + 14 L-asparagine + 24 L-serine + 7 L-histidine + 12 L-isoleucine + 8 L-proline + 9 L-threonine + L-tryptophan + 8 L-tyrosine + 21 L-leucine + 46 L-lysine + 13 L-phenylalanine + 10 L-valine | cytoplasm | - | - | -
r_YOR294W_subunit_degradation | 263 H2O + 263 ATP + YOR294W_subunit → 263 H+ + 263 phosphate + 14 L-glutamate + 7 L-methionine + 13 L-alanine + 7 L-glutamine + 263 ADP + 16 L-aspartate + 11 L-glycine + 11 L-arginine + 13 L-asparagine + 10 L-serine + 6 L-isoleucine + 12 L-proline + 12 L-threonine + 4 L-tryptophan + 4 L-tyrosine + 22 L-leucine + 27 L-lysine + 2 L-phenylalanine + 13 L-valine | cytoplasm | - | - | -
r_YOR310C_subunit_degradation | 664 H2O + 664 ATP + YOR310C_subunit → 664 H+ + 664 phosphate + 52 L-glutamate + 10 L-methionine + 58 L-alanine + 10 L-glutamine + 664 ADP + 37 L-aspartate + 20 L-glycine + 21 L-arginine + 16 L-asparagine + 44 L-serine + L-cysteine + 6 L-histidine + 30 L-isoleucine + 8 L-proline + 22 L-threonine + 2 L-tryptophan + 14 L-tyrosine + 53 L-leucine + 77 L-lysine + 8 L-phenylalanine + 23 L-valine | cytoplasm | - | - | -
r_YPL043W_subunit_degradation | 890 H2O + 890 ATP + YPL043W_subunit → 890 H+ + 890 phosphate + 65 L-glutamate + 17 L-methionine + 50 L-alanine + 16 L-glutamine + 890 ADP + 57 L-aspartate + 38 L-glycine + 50 L-arginine + 39 L-asparagine + 38 L-serine + 6 L-cysteine + 9 L-histidine + 28 L-isoleucine + 24 L-proline + 33 L-threonine + 3 L-tryptophan + 12 L-tyrosine + 41 L-leucine + 88 L-lysine + 24 L-phenylalanine + 48 L-valine | cytoplasm | - | - | -
r_YPL093W_subunit_degradation | 841 H2O + 841 ATP + YPL093W_subunit → 841 H+ + 841 phosphate + 51 L-glutamate + 20 L-methionine + 44 L-alanine + 25 L-glutamine + 841 ADP + 47 L-aspartate + 30 L-glycine + 50 L-arginine + 34 L-asparagine + 37 L-serine + 7 L-cysteine + 13 L-histidine + 38 L-isoleucine + 24 L-proline + 26 L-threonine + 3 L-tryptophan + 19 L-tyrosine + 57 L-leucine + 58 L-lysine + 25 L-phenylalanine + 40 L-valine | cytoplasm | - | - | -
r_YPL126W_subunit_degradation | 1164 H2O + 1164 ATP + YPL126W_subunit → 1164 H+ + 1164 phosphate + 38 L-glutamate + 15 L-methionine + 27 L-alanine + 45 L-glutamine + 1164 ADP + 58 L-aspartate + 43 L-glycine + 21 L-arginine + 85 L-asparagine + 94 L-serine + 6 L-cysteine + 24 L-histidine + 70 L-isoleucine + 23 L-proline + 59 L-threonine + 12 L-tryptophan + 24 L-tyrosine + 95 L-leucine + 60 L-lysine + 45 L-phenylalanine + 53 L-valine | cytoplasm | - | - | -
r_YPL146C_subunit_degradation | 591 H2O + 591 ATP + YPL146C_subunit → 591 H+ + 591 phosphate + 58 L-glutamate + 5 L-methionine + 18 L-alanine + 15 L-glutamine + 591 ADP + 24 L-aspartate + 17 L-glycine + 20 L-arginine + 27 L-asparagine + 40 L-serine + L-cysteine + 12 L-histidine + 27 L-isoleucine + 12 L-proline + 22 L-threonine + 5 L-tryptophan + 9 L-tyrosine + 37 L-leucine + 80 L-lysine + 4 L-phenylalanine + 23 L-valine | cytoplasm | - | - | -
r_YPR112C_subunit_degradation | 1153 H2O + 1153 ATP + YPR112C_subunit → 1153 H+ + 1153 phosphate + 93 L-glutamate + 18 L-methionine + 61 L-alanine + 37 L-glutamine + 1153 ADP + 64 L-aspartate + 45 L-glycine + 54 L-arginine + 52 L-asparagine + 61 L-serine + L-cysteine + 15 L-histidine + 38 L-isoleucine + 26 L-proline + 41 L-threonine + 3 L-tryptophan + 14 L-tyrosine + 72 L-leucine + 95 L-lysine + 45 L-phenylalanine + 53 L-valine | cytoplasm | - | - | -
r_YPR137W_subunit_degradation | 744 H2O + 744 ATP + YPR137W_subunit → 744 H+ + 744 phosphate + 54 L-glutamate + 6 L-methionine + 32 L-alanine + 18 L-glutamine + 744 ADP + 42 L-aspartate + 38 L-glycine + 34 L-arginine + 27 L-asparagine + 47 L-serine + 6 L-cysteine + 8 L-histidine + 35 L-isoleucine + 19 L-proline + 29 L-threonine + 8 L-tryptophan + 18 L-tyrosine + 47 L-leucine + 51 L-lysine + 24 L-phenylalanine + 31 L-valine | cytoplasm | - | - | -
r_YPR143W_subunit_degradation | 325 H2O + 325 ATP + YPR143W_subunit → 325 H+ + 325 phosphate + 36 L-glutamate + 4 L-methionine + 21 L-alanine + 6 L-glutamine + 325 ADP + 22 L-aspartate + 10 L-glycine + 12 L-arginine + 14 L-asparagine + 23 L-serine + 3 L-histidine + 13 L-isoleucine + 4 L-proline + 9 L-threonine + 2 L-tyrosine + 17 L-leucine + 41 L-lysine + 5 L-phenylalanine + 9 L-valine | cytoplasm | - | - | -
r_YPR144C_subunit_degradation | 717 H2O + 717 ATP + YPR144C_subunit → 717 H+ + 717 phosphate + 39 L-glutamate + 13 L-methionine + 33 L-alanine + 19 L-glutamine + 717 ADP + 29 L-aspartate + 13 L-glycine + 15 L-arginine + 36 L-asparagine + 46 L-serine + 3 L-cysteine + 15 L-histidine + 34 L-isoleucine + 27 L-proline + 24 L-threonine + 7 L-tryptophan + 20 L-tyrosine + 75 L-leucine + 41 L-lysine + 37 L-phenylalanine + 27 L-valine | cytoplasm | - | - | -
dummyER_DSB_PDI_BIP_NEFS_complex Formation of folding complex with Kar2ATP and disulfide bond formation | dummyER → dummyER_Kar2ATPcplx | endoplasmic reticulum | - | - | -
dummyER_DSB_GPI_removal of the unsaturated acyl chain at the sn-2 position of diacylglycerol to form lyso-GPI_Per1p | 0.0197254 H2O + dummyER_DSB_GPI_G2 → 0.0197254 oleate + dummyER_DSB_GPI_G3 | endoplasmic reticulum | - | - | -
dummyER_DSB_GPI_C26 saturated acyl chain is transferred to the sn-2 position_Gup1p | 0.0197254 hexacosanoyl-CoA + dummyER_DSB_GPI_G3 → 0.0197254 H+ + 0.0197254 coenzyme A + dummyER_DSB_GPI_G4 | endoplasmic reticulum | - | - | -
dummyER_degradation_misfolding_c | dummyER_misfolding → dummyER_subunit | cytoplasm | - | - | -
dummyER DSB GPI G6 OG M1 M8 GLNG Golgi N linked glycosylation I sec Och1p complex | 0.192971 GDP-alpha-D-mannose + dummyER_DSB_GPI_G6_OG_M1_M8 → 0.192971 GDP + dummyER_DSB_GPI_G6_OG_M1_M8_GNG_G1 | Golgi | - | - | -
dummyER DSB GPI G6 OG M1 M8 GLNG Golgi N linked glycosylation II sec MPOLI complex | 1.73674 GDP-alpha-D-mannose + dummyER_DSB_GPI_G6_OG_M1_M8_GNG_G1 → 1.73674 GDP + dummyER_DSB_GPI_G6_OG_M1_M8_GNG_G2 | Golgi | - | - | -
dummyER DSB GPI G6 OG M1 M8 GLNG Golgi N linked glycosylation III sec MPoLII complex | 5.78914 GDP-alpha-D-mannose + dummyER_DSB_GPI_G6_OG_M1_M8_GNG_G2 → 5.78914 GDP + dummyER_DSB_GPI_G6_OG_M1_M8_GNG_G3 | Golgi | - | - | -
dummyER DSB GPI G6 OG M1 M8 GLNG Golgi N linked glycosylation II sec Mnn1p Mnn2p Mnn5p complex | 0.192971 GDP-alpha-D-mannose + dummyER_DSB_GPI_G6_OG_M1_M8_GNG_G3 → 0.192971 GDP + dummyER_DSB_GPI_G6_OG_M1_M8_GNG_G4 | Golgi | - | - | -
dummyER DSB GPI G6 OG M1 M8 GNG G4 GLOG Golgi O linked manosylation I sec Kre2p ktr1p ktr3p complex | 0.269879 GDP-alpha-D-mannose + dummyER_DSB_GPI_G6_OG_M1_M8_GNG_G4 → 0.269879 GDP + dummyER_DSB_GPI_G6_OG_M1_M8_GNG_G4_GOG_G1 | Golgi | - | - | -
dummyER DSB GPI G6 OG M1 M8 GNG G4 GLOG Golgi O linked manosylation II sec Mnn1p complex | 0.179919 GDP-alpha-D-mannose + dummyER_DSB_GPI_G6_OG_M1_M8_GNG_G4_GOG_G1 → 0.179919 GDP + dummyER_DSB_GPI_G6_OG_M1_M8_GNG_G4_GOG_G2 | Golgi | - | - | -
dummyER_DSB_GPI_G6_OG_M1_M8_GNG_G4_GOG_G2 Mature | dummyER_DSB_GPI_G6_OG_M1_M8_GNG_G4_GOG_G2 → dummyER_DSB_GPI_G6_OG_M1_M8_GNG_G4_GOG_G2_mature | Golgi | - | - | -
galactosidase_degradation_misfolding_c | galactosidase_misfolding → galactosidase_subunit | cytoplasm | - | - | -
r_galactosidase_subunit_degradation | 1305 H2O + 1305 ATP + galactosidase_subunit → 1305 H+ + 1305 phosphate + 79 L-glutamate + 9 L-methionine + 51 L-alanine + 27 L-glutamine + 1305 ADP + 75 L-aspartate + 68 L-glycine + 32 L-arginine + 56 L-asparagine + 62 L-serine + 6 L-cysteine + 37 L-histidine + 55 L-isoleucine + 47 L-proline + 48 L-threonine + 19 L-tryptophan + 54 L-tyrosine + 73 L-leucine + 79 L-lysine + 57 L-phenylalanine + 71 L-valine | cytoplasm | - | - | -
galactosidase M8 GLNG Golgi N linked glycosylation I sec Och1p complex | 7 GDP-alpha-D-mannose + galactosidase_M8 → 7 GDP + galactosidase_M8_GNG_G1 | Golgi | - | - | -
galactosidase M8 GLNG Golgi N linked glycosylation II sec MPOLI complex | 63 GDP-alpha-D-mannose + galactosidase_M8_GNG_G1 → 63 GDP + galactosidase_M8_GNG_G2 | Golgi | - | - | -
galactosidase M8 GLNG Golgi N linked glycosylation III sec MPoLII complex | 210 GDP-alpha-D-mannose + galactosidase_M8_GNG_G2 → 210 GDP + galactosidase_M8_GNG_G3 | Golgi | - | - | -
galactosidase M8 GLNG Golgi N linked glycosylation II sec Mnn1p Mnn2p Mnn5p complex | 7 GDP-alpha-D-mannose + galactosidase_M8_GNG_G3 → 7 GDP + galactosidase_M8_GNG_G4 | Golgi | - | - | -
galactosidase_M8_GNG_G4 Mature | galactosidase_M8_GNG_G4 → galactosidase_M8_GNG_G4_mature | Golgi | - | - | -
r_galactosidase_SP_degradation | 27 H2O + 27 ATP + galactosidase_sp → 27 H+ + 27 phosphate + 2 L-glutamate + L-methionine + 27 ADP + 2 L-arginine + 3 L-asparagine + L-serine + L-cysteine + L-histidine + L-isoleucine + 3 L-proline + 3 L-leucine + 2 L-lysine + L-valine | cytoplasm | - | - | -